Oscillatoria-nigro-viridis (paromita98/RECONSTRUCTION-OF-GENOME-SCALE-METABOLIC-MODEL): Entner-Doudoroff pathway III (semi-phosphorylative)
Organism: an organism or community that the file does not name
22 reactions and 5 genes.

reaction | equation | compartment | EC | gene rule | PMID
rxn00459_c0: 2-phospho-D-glycerate hydro-lyase (phosphoenolpyruvate-forming) | 2-Phospho-D-glycerate <-> H2O + Phosphoenolpyruvate | cytosol | 4.2.1.11 | NC_019729_1_5666461_5667729 | -
rxn00148_c0: ATP:pyruvate 2-O-phosphotransferase | H+ + ADP + Phosphoenolpyruvate -> Pyruvate + ATP | cytosol | 2.7.1.40 | NC_019729_1_4642957_4641227 | -
rxn00783_c0: 2-dehydro-3-deoxy-D-galactonate-6-phosphate D-glyceraldehyde-3-phosphate-lyase (pyruvate-forming) | 2-Dehydro-3-deoxy-D-galactonate 6-phosphate <-> Pyruvate + Glyceraldehyde3-phosphate | cytosol | 4.1.2.55, 4.1.2.14 | - | -
rxn03884_c0: 2-dehydro-3-deoxy-D-gluconate-6-phosphate D-glyceraldehyde-3-phosphate-lyase | 2-Keto-3-deoxy-6-phosphogluconate <-> Pyruvate + Glyceraldehyde3-phosphate | cytosol | 4.1.2.55, 4.1.2.14 | - | -
rxn15044_c0: D-4-Hydroxy-2-oxoglutarate glyoxylate-lyase | (2R)-2-hydroxy-4-oxopentanedioate <-> Pyruvate + Glyoxalate | cytosol | 4.1.2.55, 4.1.2.14 | - | -
rxn00304_c0: GTP:pyruvate 2-O-phosphotransferase | H+ + Phosphoenolpyruvate + GDP -> Pyruvate + GTP | cytosol | 2.7.1.40 | NC_019729_1_4642957_4641227 | -
rxn00411_c0: CTP:pyruvate 2-O-phosphotransferase | H+ + Phosphoenolpyruvate + CDP -> Pyruvate + CTP | cytosol | 2.7.1.40 | NC_019729_1_4642957_4641227 | -
rxn00460_c0: UTP:pyruvate 2-O-phosphotransferase | H+ + UDP + Phosphoenolpyruvate -> Pyruvate + UTP | cytosol | 2.7.1.40 | NC_019729_1_4642957_4641227 | -
rxn00517_c0: ITP:pyruvate 2-O-phosphotransferase | H+ + Phosphoenolpyruvate + IDP -> Pyruvate + ITP | cytosol | 2.7.1.40 | NC_019729_1_4642957_4641227 | -
rxn00840_c0: dATP:pyruvate 2-O-phosphotransferase | H+ + Phosphoenolpyruvate + dADP -> Pyruvate + dATP | cytosol | 2.7.1.40 | NC_019729_1_4642957_4641227 | -
rxn01354_c0: dGTP:pyruvate 2-O-phosphotransferase | H+ + Phosphoenolpyruvate + dGDP -> Pyruvate + dGTP | cytosol | 2.7.1.40 | NC_019729_1_4642957_4641227 | -
rxn01667_c0: NTP:pyruvate O2-phosphotransferase | H+ + Phosphoenolpyruvate + NDP -> Pyruvate + NTP | cytosol | 2.7.1.40 | NC_019729_1_4642957_4641227 | -
rxn01106_c0: 2-Phospho-D-glycerate 2,3-phosphomutase | 2-Phospho-D-glycerate <-> 3-Phosphoglycerate | cytosol | 5.4.2.12 | NC_019729_1_1617412_1618938 | -
rxn01107_c0: D-Glucono-1,5-lactone lactonohydrolase | H2O + Gluconolactone -> H+ + GLCN | cytosol | 3.1.1.17, 3.1.1.18 | NC_019729_1_1735844_1735017 | -
rxn01121_c0: D-gluconate hydro-lyase (2-dehydro-3-deoxy-D-gluconate-forming) | GLCN -> H2O + 2-keto-3-deoxygluconate | cytosol | 4.2.1.140, 4.2.1.39 | NC_019729_1_7054538_7056208 | -
rxn01123_c0: ATP:2-dehydro-3-deoxy-D-gluconate 6-phosphotransferase | ATP + 2-keto-3-deoxygluconate -> H+ + ADP + 2-Keto-3-deoxy-6-phosphogluconate | cytosol | 2.7.1.178, 2.7.1.45 | - | -
rxn15220_c0: ATP:2-dehydro-3-deoxy-D-gluconate 6-phosphotransferase | ATP + 2-keto-3-deoxygluconate -> H+ + ADP + 2-Dehydro-3-deoxy-D-galactonate 6-phosphate | cytosol | 2.7.1.178, 2.7.1.45 | - | -
rxn01829_c0: L-Arabinono-1,5-lactone lactonohydrolase | H2O + L-Arabinono-1,5-lactone -> H+ + L-Arabinonate | cytosol | 3.1.1.17, 3.1.1.18 | NC_019729_1_1735844_1735017 | -
rxn02100_c0: L-Gulono-1,4-lactone lactonohydrolase | H2O + L-Gulonolactone <-> H+ + Gulonate | cytosol | 3.1.1.17, 3.1.1.18 | NC_019729_1_1735844_1735017 | -
rxn02663_c0: epsilon-Caprolactone lactonohydrolase | H2O + 2-Oxepanone -> H+ + 6-Hydroxyhexanoate | cytosol | 3.1.1.17, 3.1.1.18 | NC_019729_1_1735844_1735017 | -
rxn02936_c0: 3-Phospho-D-erythronate hydro-lyase | 3-Phospho-D-erythronate <-> H2O + Phosphoenol-4-deoxy-3-tetrulosonate | cytosol | 4.2.1.11 | NC_019729_1_5666461_5667729 | -
rxn03275_c0: L-Dehydroascorbate lactonohydrolase | H2O + Dehydroascorbate -> 2,3-Dioxo-L-gulonate | cytosol | 3.1.1.17, 3.1.1.18 | NC_019729_1_1735844_1735017 | -

Genes: NC_019729_1_4642957_4641227, NC_019729_1_5666461_5667729, NC_019729_1_1617412_1618938, NC_019729_1_1735844_1735017, NC_019729_1_7054538_7056208